One subsystem of AGORA2 Escherichia coli 2860650, a genome-scale metabolic model of Escherichia coli 2860650, version 2.01: 4 reactions and 4 genes.

reaction | equation | compartment | EC | gene rule | PMID
Dimethylallyltranstransferase | Dimethylallyl diphosphate + Isopentenyl diphosphate => Geranyl diphosphate + Diphosphate | cytosol | 2.5.1.1 | (WP_000347237.1 or EC2860650_RS03915) and EC2860650_RS19775 and unknown genes | -
Geranyltranstransferase | Geranyl diphosphate + Isopentenyl diphosphate => Farnesyl diphosphate + Diphosphate | cytosol | 2.5.1.10 | ((WP_000347237.1 or EC2860650_RS03915) and EC2860650_RS19775 and unknown genes or (WP_000347237.1 or EC2860650_RS03915) | -
Farnesyltranstransferase | Farnesyl diphosphate + Isopentenyl diphosphate => 2-trans,6-trans,10-trans-geranylgeranyl diphosphate(3-) + Diphosphate | cytosol | 2.5.1.29 | EC2860650_RS19775 | -
Farnesyltranstransferase (Trans, Trans, Cis-Geranylgeranyl Diphosphate-Generating) | Farnesyl diphosphate + Isopentenyl diphosphate => Diphosphate + trans,trans,cis-Geranylgeranyl diphosphate | cytosol | 2.5.1.- | EC2860650_RS02715 | -

Genes: WP_000347237.1, EC2860650_RS03915, EC2860650_RS19775, EC2860650_RS02715

Subsystem: Cholesterol metabolism